One subsystem of Lactobacillus paracasei subsp. paracasei Lpp122 (Tjmoutinho/Lactobacillus), a genome-scale metabolic model of Lacticaseibacillus paracasei subsp. paracasei Lpp122: 3 reactions and 2 genes.
The model file names no subsystems; reactions are grouped by the subsystem or pathway that their identifiers have in BiGG, VMH, KEGG or MetaCyc, so a group may be only a fragment of its pathway.

reaction | equation | compartment | EC | gene rule | PMID
ATP:riboflavin 5'-phosphotransferase | ATP + Riboflavin ⇌ ADP + FMN + H+ | cytosol | 2.7.1.26 | 1256218_._3_._peg_._8 and 1256218_._3_._peg_._8 | -
ATP:FMN adenylyltransferase | ATP + FMN → PPi + FAD | cytosol | 2.7.7.2 | 1256218_._3_._peg_._8 and 1256218_._3_._peg_._8 | -
2,5-Diamino-6-hydroxy-4-(5-phosphoribosylamino)-pyrimidine 2-aminohydrolase | H2O + H+ + 2,5-Diamino-6-(5'-phosphoribosylamino)-4-pyrimidineone → NH3 + 5-Amino-6--5-phosphoribosylaminouracil | cytosol | 3.5.4.26 | 1256218_._3_._peg_._1643 | -

Subsystem: Riboflavin metabolism